One subsystem of AGORA2 Enterococcus faecalis Merz192, a genome-scale metabolic model of Enterococcus faecalis Merz192, version 2.01: 10 reactions and 11 genes.

1. 1,4-beta-D-Glucan glucohydrolase, EC 3.2.1.21
   cellobiose + H2O => 2 D-glucose  (cytosol)
   Genes: WU5_RS13720 or WU5_RS10805 or WU5_RS12195 or WU5_RS12220

2. beta-glucosidase (methyl-alpha-D-glucoside), EC 3.2.1.21
   H2O + alpha-Methyl-D-glucoside <=> D-glucose + methanol  (cytosol)
   Genes: WU5_RS12220 or WU5_RS10805 or WU5_RS12195 or WU5_RS13720

3. beta-glucosidase, EC 3.2.1.21
   H2O + beta-Methylglucoside <=> D-glucose + methanol  (cytosol)
   Genes: WU5_RS13720 or WU5_RS12195 or WU5_RS10805 or WU5_RS12220

4. Maltose phosphorylase, EC 2.4.1.8
   Maltose + phosphate <=> beta D-Glucose 1-phosphate + D-glucose  (cytosol)
   Genes: unknown gene and WU5_RS10475

5. alpha,alpha-Trehalose:orthophosphate beta-D-glucosyltransferase, EC 2.4.1.64
   phosphate + Trehalose <=> beta D-Glucose 1-phosphate + D-glucose  (cytosol)
   Genes: WU5_RS10475 and unknown gene

6. beta-fructofuranosidase, EC 3.2.1.26
   H2O + Sucrose 6-phosphate => D-Fructose + D-Glucose 6-phosphate  (cytosol)

7. trehalose 6-phosphate:phosphate b-D-glucosyltransferase, EC 2.4.1.216
   phosphate + alpha,alpha-Trehalose 6-phosphate <=> D-Glucose 1-phosphate + D-Glucose 6-phosphate  (cytosol)
   Genes: WU5_RS06640

8. Alpha-Glucosidase, EC 3.2.1.20
   H2O + Maltose => 2 D-glucose  (cytosol)
   Genes: WU5_RS12810

9. maltose-6-phosphate hydrolase, EC 3.2.1.122
   H2O + Maltose 6-phosphate => D-Glucose 6-phosphate + D-glucose  (cytosol)
   Genes: WU5_RS18970

10. maltose O-acetyltransferase, EC 2.3.1.79
   Acetyl-CoA + Maltose <=> Acetyl-maltose + CoA  (cytosol)
   Genes: WU5_RS04810 or WU5_RS11380 or WU5_RS05680

Subsystem: Starch and sucrose metabolism